Pentose phosphate pathway in Burkholderia gladioli
Subsystem of Burkholderia.gladioli_3_model (LanCong07/maize), a genome-scale metabolic model of Burkholderia gladioli. It holds 8 reactions and 1 gene.
The model file names no subsystems; reactions are grouped by the subsystem or pathway that their identifiers have in BiGG, VMH, KEGG or MetaCyc, so a group may be only a fragment of its pathway.

1. 2-dehydro-3-deoxy-phosphogluconate aldolase (EDA), EC 4.1.2.14, 4.1.2.55
   2-Dehydro-3-deoxy-D-gluconate 6-phosphate -> Glyceraldehyde 3-phosphate + Pyruvate  (cytosol)

2. Transaldolase (TALA), EC 2.2.1.2
   Glyceraldehyde 3-phosphate + Sedoheptulose 7-phosphate <-> D-Erythrose 4-phosphate + D-Fructose 6-phosphate  (cytosol)

3. Sedoheptulose 1,7-bisphosphate D-glyceraldehyde-3-phosphate-lyase (FBA3), EC 4.1.2.13
   Sedoheptulose 1,7-bisphosphate <-> Dihydroxyacetone phosphate + D-Erythrose 4-phosphate  (cytosol)
   Genes: bin4_fa_17

4. Transketolase (TKT2), EC 2.2.1.1
   D-Erythrose 4-phosphate + D-Xylulose 5-phosphate <-> D-Fructose 6-phosphate + Glyceraldehyde 3-phosphate  (cytosol)

5. Transketolase (TKT1), EC 2.2.1.1
   Alpha-D-Ribose 5-phosphate + D-Xylulose 5-phosphate <-> Glyceraldehyde 3-phosphate + Sedoheptulose 7-phosphate  (cytosol)

6. Ribose-5-phosphate isomerase (RPI), EC 5.3.1.6
   Alpha-D-Ribose 5-phosphate <-> D-Ribulose 5-phosphate  (cytosol)

7. Ribulose 5-phosphate 3-epimerase (RPE), EC 5.1.3.1
   D-Ribulose 5-phosphate <-> D-Xylulose 5-phosphate  (cytosol)

8. Sedoheptulose-bisphosphatase (SBP), EC 3.1.3.11, 3.1.3.37
   H2O + Sedoheptulose 1,7-bisphosphate -> Phosphate + Sedoheptulose 7-phosphate  (cytosol)